One subsystem of 1225197.5 (emmamglass/Bacterial_Pathogens_GENRE_Database), a genome-scale metabolic model of Streptococcus mutans B04Sm5: 10 reactions and 3 genes.
The model file names no subsystems; reactions are grouped by the subsystem or pathway that their identifiers have in BiGG, VMH, KEGG or MetaCyc, so a group may be only a fragment of its pathway.
Identifiers like dex:HWD60_13890 are KEGG genes, often of other species, which seem to stand in for this genome's matching genes.

- (S)-Hydroxyoctanoyl-CoA <=> H2O + (2E)-Octenoyl-CoA in the cytosol. Enoyl-Coa Hydratase (C8:0) (EC 4.2.1.17, 4.2.1.74), encoded by dex:HWD60_13890.
- (S)-Hydroxyhexanoyl-CoA <=> H2O + (2E)-Hexenoyl-CoA in the cytosol. Enoyl-Coa Hydratase (C6:0) (EC 4.2.1.-, 4.2.1.17, 4.2.1.74), encoded by dex:HWD60_13890.
- (S)-3-Hydroxytetradecanoyl-CoA <=> H2O + (2E)-Tetradecenoyl-CoA in the cytosol. Enoyl-Coa Hydratase (C14:0) (EC 4.2.1.17, 4.2.1.74), encoded by dex:HWD60_13890.
- (S)-3-Hydroxydodecanoyl-CoA <=> H2O + (2E)-Dodecenoyl-CoA in the cytosol. Enoyl-Coa Hydratase (C12:0) (EC 4.2.1.17, 4.2.1.74), encoded by dex:HWD60_13890.
- (S)-Hydroxydecanoyl-CoA <=> H2O + (2E)-Decenoyl-CoA in the cytosol. Enoyl-Coa Hydratase (C10:0) (EC 4.2.1.17, 4.2.1.74), encoded by dex:HWD60_13890.
- (S)-3-Hydroxyacyl-CoA <=> trans-2-Enoyl-CoA + H2O in the cytosol. (3S)-3-Hydroxyacyl-CoA hydro-lyase (EC 4.2.1.-, 4.2.1.134, 4.2.1.17), encoded by dex:HWD60_13890.
- (S)-3-Hydroxyhexadecanoyl-CoA <=> H2O + (2E)-Hexadecenoyl-CoA in the cytosol. Enoyl-Coa Hydratase (C16:0) (EC 4.2.1.17, 4.2.1.74), encoded by dex:HWD60_13890.
- Acetyl-CoA + Butyryl-CoA <=> 3-Oxohexanoyl-CoA + CoA in the cytosol. Acetyl-Coa C-Acyltransferase, Putative / 3-Ketoacyl-Coa Thiolase, Putative (EC 2.3.1.16, 2.3.1.9), encoded by metb:AW729_06550.
- Long-chain acyl-CoA + H2O <=> CoA + 2 H+ + Higher fatty acid in the cytosol. long-chain fatty-acyl-CoA hydrolase (EC 3.1.2.2), encoded by rst:ATY39_10555.
- H2O + Palmitoyl-CoA => Palmitate + CoA + H+ in the cytosol. Palmitoyl-Coa Deacylase (EC 3.1.2.2, 3.1.2.22), encoded by rst:ATY39_10555.

Subsystem: Fatty acid elongation